cglutamicum_growth_product_cost (HamedRst/GEM-engine): G cgb01120
Organism: Corynebacterium glutamicum ATCC 13032
168 reactions and 167 genes.

reaction | equation | compartment | EC | gene rule | PMID
3-oxoadipyl-CoA thiolase | 3-Oxoadipyl-CoA + CoA => Succinyl-CoA + Acetyl-CoA | cytosol | 2.3.1.174, 2.3.1.16 | lcl_NC_006958_1_prot_WP_003859251_1_2275 | -
Acetyl-CoA C-acetyltransferase | 2 Acetyl-CoA <=> CoA + Acetoacetyl-CoA | cytosol | 2.3.1.9 | lcl_NC_006958_1_prot_WP_003859251_1_2275 | -
Acetyl-CoA C-acyltransferase (butanoyl-CoA) (r) | Butanoyl-CoA + Acetyl-CoA <=> CoA + 3-Oxohexanoyl-CoA | cytosol | 2.3.1.16, 2.3.1.9 | lcl_NC_006958_1_prot_WP_003859251_1_2275 | -
Acetyl-CoA carboxylase | ATP + Bicarbonate + Acetyl-CoA => Phosphate + Malonyl-CoA + H+ + ADP | cytosol | 6.4.1.2 | lcl_NC_006958_1_prot_WP_003863615_1_684 or (lcl_NC_006958_1_prot_WP_003863615_1_684 and lcl_NC_006958_1_prot_WP_011013915_1_808) | -
Citrate synthase | Acetyl-CoA + H2O + Oxaloacetate => H+ + Citrate + CoA | cytosol | 2.3.3.16, 2.3.3.1, 2.3.3.3 | lcl_NC_006958_1_prot_WP_011013823_1_673 or lcl_NC_006958_1_prot_WP_011013914_1_806 | -
Malate synthase | Acetyl-CoA + Glyoxylate + H2O => H+ + L-Malate + CoA | cytosol | 2.3.3.9 | lcl_NC_006958_1_prot_WP_011015044_1_2212 | -
(S)-Malate:(acceptor) oxidoreductase | L-Malate + FAD => Oxaloacetate + FADH2 | cytosol | 1.1.5.4 | lcl_NC_006958_1_prot_WP_011014814_1_1899 | -
Malate dehydrogenase | L-Malate + NAD+ <=> NADH + Oxaloacetate + H+ | cytosol | 1.1.1.299, 1.1.1.37 | lcl_NC_006958_1_prot_WP_011013798_1_638 or lcl_NC_006958_1_prot_WP_011015079_1_2263 | -
Phosphoenolpyruvate carboxykinase (GTP) | GTP + Oxaloacetate => GDP + Phosphoenolpyruvate + CO2 | cytosol | 4.1.1.32 | lcl_NC_006958_1_prot_WP_011015446_1_2735 | -
Enolase | D-Glycerate 2-phosphate <=> H2O + Phosphoenolpyruvate | cytosol | 4.2.1.11 | lcl_NC_006958_1_prot_WP_003856756_1_947 | -
D-fructose transport via PEP:Pyr PTS | Phosphoenolpyruvate [cytosol] + D-Fructose [extracellular space] => Pyruvate [cytosol] + D-Fructose 1-phosphate [cytosol] | several | - | lcl_NC_006958_1_prot_WP_011014763_1_1832 or lcl_NC_006958_1_prot_WP_011014766_1_1835 or (lcl_NC_006958_1_prot_WP_011014763_1_1832 and lcl_NC_006958_1_prot_WP_011014766_1_1835) | -
2-aceto-2-hydroxybutanoate synthase | Pyruvate + H+ + 2-Oxobutanoate => (S)-2-Aceto-2-hydroxybutanoate + CO2 | cytosol | 2.2.1.6 | lcl_NC_006958_1_prot_WP_011013388_1_98 | -
Acetolactate synthase | 2 Pyruvate + H+ => CO2 + (S)-2-Acetolactate | cytosol | 2.2.1.6 | lcl_NC_006958_1_prot_WP_006286979_1_1235 or lcl_NC_006958_1_prot_WP_011013388_1_98 or (lcl_NC_006958_1_prot_WP_006286979_1_1235 and lcl_NC_006958_1_prot_WP_011014246_1_1234) | -
Dihydrodipicolinate synthase | Pyruvate + L-Aspartate 4-semialdehyde => H+ + 2,3-Dihydrodipicolinate + 2 H2O | cytosol | - | lcl_NC_006958_1_prot_WP_011014792_1_1869 or lcl_NC_006958_1_prot_WP_011015276_1_2524 | -
Dihydrodipicolinate reductase (NADPH) | H+ + 2,3-Dihydrodipicolinate + NADPH => 2,3,4,5-Tetrahydrodipicolinate + NADP+ | cytosol | 1.3.1.26 | lcl_NC_006958_1_prot_WP_011014794_1_1871 | -
Tetrahydrodipicolinate succinylase | 2,3,4,5-Tetrahydrodipicolinate + H2O + Succinyl-CoA => N-Succinyl-2-L-amino-6-oxoheptanedioate + CoA | cytosol | 2.3.1.117 | lcl_NC_006958_1_prot_WP_003863790_1_1073 | -
Succinyldiaminopimelate transaminase | N-Succinyl-LL-2,6-diaminoheptanedioate + 2-Oxoglutarate <=> L-Glutamate + N-Succinyl-2-L-amino-6-oxoheptanedioate | cytosol | 2.6.1.17 | lcl_NC_006958_1_prot_WP_011013907_1_791 or lcl_NC_006958_1_prot_WP_011014123_1_1070 | -
Acetylornithine transaminase | 2-Oxoglutarate + N2-Acetyl-L-ornithine <=> L-Glutamate + N-Acetyl-L-glutamate 5-semialdehyde | cytosol | 2.6.1.11 | lcl_NC_006958_1_prot_WP_011014334_1_1358 or lcl_NC_006958_1_prot_WP_011015122_1_2318 | -
Glutamine synthetase | L-Glutamate + ATP + Ammonium => H+ + ADP + L-Glutamine + Phosphate | cytosol | 6.3.1.2 | lcl_NC_006958_1_prot_WP_003856962_1_2117 and lcl_NC_006958_1_prot_WP_011014960_1_2105 | -
Glutamate synthase (NADPH) | 2-Oxoglutarate + L-Glutamine + H+ + NADPH => 2 L-Glutamate + NADP+ | cytosol | 1.4.1.13 | lcl_NC_006958_1_prot_WP_011013686_1_471 or (lcl_NC_006958_1_prot_WP_011013453_1_183 and lcl_NC_006958_1_prot_WP_011013454_1_184) | -
Phosphoserine transaminase | L-Glutamate + 3-Phosphohydroxypyruvate => 2-Oxoglutarate + O-Phospho-L-serine | cytosol | 2.6.1.52 | lcl_NC_006958_1_prot_WP_011013913_1_805 | -
4-aminobutyrate transaminase | 2-Oxoglutarate + 4-Aminobutanoate => L-Glutamate + Succinic semialdehyde | cytosol | 2.6.1.19 | lcl_NC_006958_1_prot_WP_011013682_1_467 or lcl_NC_006958_1_prot_WP_011015122_1_2318 | -
Succinate-semialdehyde dehydrogenase (NAD) | NAD+ + Succinic semialdehyde + H2O => NADH + 2 H+ + Succinate | cytosol | 1.2.1.16, 1.2.1.24 | lcl_NC_006958_1_prot_WP_011013348_1_51 or lcl_NC_006958_1_prot_WP_011015326_1_2588 | -
Fumarate reductase / succinate dehydrogenase (irreversible) (periplasmic, membrane potential dissipating) | Menaquinone 8 [cytosol] + 2 H+ [periplasm] + Succinate [cytosol] => Menaquinol 8 [cytosol] + Fumarate [cytosol] + 2 H+ [cytosol] | several | - | lcl_NC_006958_1_prot_WP_003855465_1_361 and lcl_NC_006958_1_prot_WP_011013606_1_362 and lcl_NC_006958_1_prot_WP_011013607_1_363 | -
Fumarase | H2O + Fumarate <=> L-Malate | cytosol | 4.2.1.2 | lcl_NC_006958_1_prot_WP_003856814_1_978 | -
Malate dehydrogenase (menaquinone 8 as acceptor) | Menaquinone 8 + L-Malate => Menaquinol 8 + Oxaloacetate | cytosol | - | lcl_NC_006958_1_prot_WP_011014814_1_1899 | -
Nitrate reductase (Menaquinol-8) | Menaquinol 8 [cytosol] + 2 H+ [cytosol] + Nitrate [cytosol] => Menaquinone 8 [cytosol] + 2 H+ [extracellular space] + Nitrite [cytosol] + H2O [cytosol] | several | - | lcl_NC_006958_1_prot_WP_003854891_1_1150 and lcl_NC_006958_1_prot_WP_011014185_1_1151 and lcl_NC_006958_1_prot_WP_011014186_1_1152 and lcl_NC_006958_1_prot_WP_011014187_1_1153 | -
D-lactate dehydrogenase | D-Lactate + Menaquinone 8 => Pyruvate + Menaquinol 8 | cytosol | - | lcl_NC_006958_1_prot_WP_011013960_1_876 | -
D-lactate dehydrogenase | NAD+ + D-Lactate <=> NADH + Pyruvate + H+ | cytosol | 1.1.1.28 | lcl_NC_006958_1_prot_WP_011013960_1_876 | -
L-lactate dehydrogenase | NADH + Pyruvate + H+ => L-Lactate + NAD+ | cytosol | 1.1.1.27 | lcl_NC_006958_1_prot_WP_011015483_1_2780 | -
Pyruvate carboxylase | Pyruvate + ATP + Bicarbonate => Phosphate + Oxaloacetate + H+ + ADP | cytosol | 6.4.1.1 | lcl_NC_006958_1_prot_WP_011013816_1_666 or lcl_NC_006958_1_prot_WP_011014744_1_1804 | -
Phosphoenolpyruvate carboxykinase | ATP + Oxaloacetate => Phosphoenolpyruvate + CO2 + ADP | cytosol | 4.1.1.49 | lcl_NC_006958_1_prot_WP_011015446_1_2735 | -
D-fructose transport via PEP:Pyr PTS (periplasm) | Phosphoenolpyruvate [cytosol] + D-Fructose [periplasm] => Pyruvate [cytosol] + D-Fructose 1-phosphate [cytosol] | several | - | lcl_NC_006958_1_prot_WP_011014766_1_1835 | -
Pyruvate dehydrogenase | Pyruvate + NAD+ + CoA => NADH + Acetyl-CoA + CO2 | cytosol | 1.2.1.51, 1.8.1.4, 1.2.4.1, 1.2.1.-, 2.3.1.12 | lcl_NC_006958_1_prot_WP_042383473_1_2879 or (lcl_NC_006958_1_prot_WP_011014958_1_2098 and lcl_NC_006958_1_prot_WP_011014985_1_2132) or (lcl_NC_006958_1_prot_WP_011013602_1_357 and lcl_NC_006958_1_prot_WP_011014958_1_2098 and lcl_NC_006958_1_prot_WP_011014985_1_2132) | -
Phosphotransacetylase | Acetyl-CoA + Phosphate <=> CoA + Acetyl phosphate | cytosol | 2.3.1.8 | lcl_NC_006958_1_prot_WP_011015350_1_2628 | -
Acetate kinase | ATP + Acetate <=> ADP + Acetyl phosphate | cytosol | 2.7.2.15, 2.7.2.1 | lcl_NC_006958_1_prot_WP_003853648_1_2634 or lcl_NC_006958_1_prot_WP_003862874_1_2627 | -
Serine O-acetyltransferase | L-Serine + Acetyl-CoA <=> O-Acetyl-L-serine + CoA | cytosol | 2.3.1.30 | lcl_NC_006958_1_prot_WP_006286028_1_2442 | -
Cysteine synthase  Thiosulfate | Thiosulfate + Reduced thioredoxin + O-Acetyl-L-serine <=> Oxidized thioredoxin + L-Cysteine + Acetate + H+ + Sulfite | cytosol | 4.2.99.8, 2.5.1.47, 2.5.1.49 | lcl_NC_006958_1_prot_WP_011265967_1_2441 | -
Succinyl-CoA:acetate CoA transferase | Acetate + Succinyl-CoA <=> Acetyl-CoA + Succinate | cytosol | 2.8.3.18 | lcl_NC_006958_1_prot_WP_011015219_1_2448 | -
Propanoyl-CoA: succinate CoA-transferase | Propanoyl-CoA + Succinate => Propionate (n-C3:0) + Succinyl-CoA | cytosol | 2.8.3.1 | lcl_NC_006958_1_prot_WP_011015219_1_2448 | -
Methylmalonyl-CoA mutase | Succinyl-CoA => (R)-Methylmalonyl-CoA | cytosol | 5.4.99.2 | lcl_NC_006958_1_prot_WP_011014427_1_1488 and lcl_NC_006958_1_prot_WP_011014428_1_1489 | -
Methylmalonyl-CoA epimerase | (R)-Methylmalonyl-CoA <=> (S)-Methylmalonyl-CoA | cytosol | 5.1.99.1 | lcl_NC_006958_1_prot_WP_011014207_1_1181 | -
Succinyl-coA reductase (NADPH) | H+ + Succinyl-CoA + NADPH <=> CoA + NADP+ + Succinic semialdehyde | cytosol | 1.2.1.76 | lcl_NC_006958_1_prot_WP_011013348_1_51 | -
Succinate-semialdehyde dehydrogenase (NADP) | H2O + NADP+ + Succinic semialdehyde => Succinate + 2 H+ + NADPH | cytosol | 1.2.1.79, 1.2.1.16 | lcl_NC_006958_1_prot_WP_011013348_1_51 or lcl_NC_006958_1_prot_WP_011013720_1_527 or lcl_NC_006958_1_prot_WP_011015326_1_2588 | -
Succinyl-CoA synthetase (ADP-forming) | ATP + CoA + Succinate <=> Succinyl-CoA + ADP + Phosphate | cytosol | 6.2.1.5 | lcl_NC_006958_1_prot_WP_003863158_1_2444 and lcl_NC_006958_1_prot_WP_011265968_1_2445 | -
Cysteine synthase | Hydrogen sulfide + O-Acetyl-L-serine => L-Cysteine + Acetate + H+ | cytosol | 2.5.1.47, 2.5.1.65 | lcl_NC_006958_1_prot_WP_011265967_1_2441 | -
Cysteine synthase | Hydrogen sulfide + O-Acetyl-L-serine => L-Cysteine + Acetate + H+ | cytosol | 2.5.1.47, 2.5.1.65 | lcl_NC_006958_1_prot_WP_011265967_1_2441 | -
O-acetyl-L-serine sulfhydrylase | O-Acetyl-L-serine + Thiosulfate => S-Sulfo-L-cysteine + Acetate | cytosol | 2.5.1.47 | lcl_NC_006958_1_prot_WP_011265967_1_2441 | -
Pyruvate dehydrogenase (lipoamide) | Pyruvate + Lipoamide + H+ => CO2 + S-Acetyldihydrolipoamide | cytosol | 1.2.4.1 | lcl_NC_006958_1_prot_WP_011013602_1_357 | -
Phosphoenolpyruvate carboxylase | H2O + CO2 + Phosphoenolpyruvate => Oxaloacetate + H+ + Phosphate | cytosol | 4.1.1.31 | lcl_NC_006958_1_prot_WP_011014465_1_1540 | -
Pyruvate kinase | Phosphoenolpyruvate + ADP + H+ => ATP + Pyruvate | cytosol | 2.7.1.40 | lcl_NC_006958_1_prot_WP_011014873_1_1981 or lcl_NC_006958_1_prot_WP_011015482_1_2779 | -
Nitrite Reductase (NADH) | 3 NADH + Nitrite + 5 H+ => Ammonium + 2 H2O + 3 NAD+ | cytosol | 1.7.1.15, 1.7.1.4 | lcl_NC_006958_1_prot_WP_011015405_1_2689 | -
Nitrite reductase (NADH) | 3 NADH + Nitrite + 4 H+ => H2O + 3 NAD+ + Ammonium hydroxide | cytosol | - | lcl_NC_006958_1_prot_WP_011015405_1_2689 | -
Nitrite reductase (NADPH) | 4 H+ + Nitrite + 3 NADPH => 3 NADP+ + H2O + Ammonium hydroxide | cytosol | 1.7.1.4 | lcl_NC_006958_1_prot_WP_011015405_1_2689 | -
Isocitrate dehydrogenase (NADP) | Isocitrate + NADP+ <=> 2-Oxoglutarate + NADPH + CO2 | cytosol | 1.1.1.42 | lcl_NC_006958_1_prot_WP_011013800_1_641 | -
Phosphoserine phosphatase (L-serine) | O-Phospho-L-serine + H2O => L-Serine + Phosphate | cytosol | 3.1.3.3 | lcl_NC_006958_1_prot_WP_003855543_1_403 or lcl_NC_006958_1_prot_WP_003856097_1_1504 or lcl_NC_006958_1_prot_WP_003860289_1_2402 | -
Glycine hydroxymethyltransferase, reversible | 5,6,7,8-Tetrahydrofolate + L-Serine <=> 5,10-Methylenetetrahydrofolate + Glycine + H2O | cytosol | 2.1.2.1 | lcl_NC_006958_1_prot_WP_003856790_1_966 | -
Methylenetetrahydrofolate dehydrogenase (NADP) | 5,10-Methylenetetrahydrofolate + NADP+ <=> 5,10-Methenyltetrahydrofolate + NADPH | cytosol | 1.5.1.5 | lcl_NC_006958_1_prot_WP_003860764_1_626 | -
Methenyltetrahydrofolate cyclohydrolase | H2O + 5,10-Methenyltetrahydrofolate <=> H+ + 10-Formyltetrahydrofolate | cytosol | 1.5.1.15, 3.5.4.9 | lcl_NC_006958_1_prot_WP_003860764_1_626 | -
Methylenetetrahydrofolate dehydrogenase  NAD | 5,10-Methylenetetrahydrofolate + NAD+ => NADH + 5,10-Methenyltetrahydrofolate | cytosol | 1.5.1.15 | lcl_NC_006958_1_prot_WP_003860764_1_626 or lcl_NC_006958_1_prot_WP_011013562_1_317 | -
5,10-methylenetetrahydrofolate reductase (NADH) | NADH + 5,10-Methylenetetrahydrofolate + 2 H+ => 5-Methyltetrahydrofolate + NAD+ | cytosol | 1.5.1.20 | lcl_NC_006958_1_prot_WP_011014930_1_2064 | -
5,10-methylenetetrahydrofolate reductase (NADH) | NADH + 5,10-Methylenetetrahydrofolate + 2 H+ => 5-Methyltetrahydrofolate + NAD+ | cytosol | 1.5.1.20 | lcl_NC_006958_1_prot_WP_011014930_1_2064 | -
5 10 methylenetetrahydrofolatereductase  NADPH | 2 H+ + 5,10-Methylenetetrahydrofolate + NADPH => NADP+ + 5-Methyltetrahydrofolate | cytosol | 1.5.1.20 | lcl_NC_006958_1_prot_WP_011014930_1_2064 | -
4-Aminobutyraldehyde:NAD+ oxidoreductase | 4-Aminobutanal + H2O + NADP+ => 2 H+ + 4-Aminobutanoate + NADPH | cytosol | 1.2.1.3, 1.2.1.- | lcl_NC_006958_1_prot_WP_011015386_1_2669 | -
4 hydroxybenzoate NADPHoxygen oxidoreductase  3 hydroxylating | 4-Hydroxybenzoate + H+ + O2 + NADPH => 3,4-Dihydroxybenzoate + H2O + NADP+ | cytosol | 1.14.13.33, 1.14.13.2 | lcl_NC_006958_1_prot_WP_011265680_1_1044 | -
Protocatechuate 3 4 dioxygenase | 3,4-Dihydroxybenzoate + O2 => Cis,cis-Butadiene-1,2,4-tricarboxylate + 2 H+ | cytosol | 1.13.11.3 | lcl_NC_006958_1_prot_WP_003859237_1_2281 and lcl_NC_006958_1_prot_WP_004567634_1_2280 | -
3 carboxy cis cis muconate cycloisomerase | Cis,cis-Butadiene-1,2,4-tricarboxylate + H+ => 4-Carboxymuconolactone | cytosol | 5.5.1.2 | lcl_NC_006958_1_prot_WP_080558834_1_1942 | -
4-CARBOXYMUCONOLACTONE-DECARBOXYLASE-RXN | 4-Carboxymuconolactone + H+ => 5-Oxo-4,5-dihydrofuran-2-acetate + CO2 | cytosol | 4.1.1.44 | lcl_NC_006958_1_prot_WP_003859243_1_2278 | -
Mucolactone isomerase | Mucolactone <=> 5-Oxo-4,5-dihydrofuran-2-acetate | cytosol | 5.3.3.4 | lcl_NC_006958_1_prot_WP_003859234_1_2283 | -
3-oxoadipate enol-lactone hydrolase | 5-Oxo-4,5-dihydrofuran-2-acetate + H2O => 3-Oxoadipate + H+ | cytosol | 3.1.1.24 | lcl_NC_006958_1_prot_WP_011015088_1_2276 | -
Aminobutyraldehyde dehydrogenase | 4-Aminobutanal + H2O + NAD+ => 4-Aminobutanoate + NADH + 2 H+ | cytosol | 1.2.1.3, 1.2.1.-, 1.2.1.19 | lcl_NC_006958_1_prot_WP_011013661_1_441 or lcl_NC_006958_1_prot_WP_011013720_1_527 or lcl_NC_006958_1_prot_WP_011015295_1_2545 | -
Oxoglutarate dehydrogenase (dihydrolipoamide S-succinyltransferase) | S Succinyldihydrolipoamide + CoA => Dihydrolipoamide + Succinyl-CoA | cytosol | 2.3.1.61 | lcl_NC_006958_1_prot_WP_011014958_1_2098 | -
Pyruvate dehydrogenase (dihydrolipoamide dehydrogenase) reversible | NAD+ + Dihydrolipoamide => NADH + Lipoamide + H+ | cytosol | 1.8.1.4, 1.8.1.- | lcl_NC_006958_1_prot_WP_011013602_1_357 or lcl_NC_006958_1_prot_WP_011013815_1_665 | -
Alcohol dehydrogenase (glycerol) | NADH + D-Glyceraldehyde + H+ <=> NAD+ + Glycerol | cytosol | 1.1.1.72, 1.1.1.21 | lcl_NC_006958_1_prot_WP_011015597_1_2920 | -
Alcohol dehydrogenase (butanol) | Butanol + NAD+ <=> NADH + H+ + Butanal | cytosol | 1.1.1.- | lcl_NC_006958_1_prot_WP_011015597_1_2920 | -
Aldehyde dehydrogenase (butanal, NAD) | H2O + NAD+ + Butanal => NADH + 2 H+ + Butyrate (n-C4:0) | cytosol | - | lcl_NC_006958_1_prot_WP_011013720_1_527 or lcl_NC_006958_1_prot_WP_011015295_1_2545 | -
Aldehyde dehydrogenase  formaldehyde  NAD | NAD+ + H2O + Formaldehyde => NADH + 2 H+ + Formate | cytosol | 1.2.1.46 | lcl_NC_006958_1_prot_WP_003863269_1_315 or lcl_NC_006958_1_prot_WP_011013571_1_326 or lcl_NC_006958_1_prot_WP_011013720_1_527 or lcl_NC_006958_1_prot_WP_011015295_1_2545 | -
Aminoacetaldehyde oxidation | NAD+ + H2O + Aminoacetaldehyde => NADH + 2 H+ + Glycine | cytosol | - | lcl_NC_006958_1_prot_WP_011015386_1_2669 | -
Aldehyde dehydrogenase  aminoacetaldehyde  NAD | Aminoacetaldehyde + NAD+ + H2O => NADH + H+ + Glycine | cytosol | - | lcl_NC_006958_1_prot_WP_011013720_1_527 or lcl_NC_006958_1_prot_WP_011015295_1_2545 | -
Aldehyde dehydrogenase  hexanal  NAD | NAD+ + H2O + Hexanal => NADH + 2 H+ + Hexanoate (n-C6:0) | cytosol | 1.2.1.5, 1.2.1.36, 1.2.1.3, 1.2.1.48 | lcl_NC_006958_1_prot_WP_011013720_1_527 or lcl_NC_006958_1_prot_WP_011015295_1_2545 | -
Aldose reductase (acetol) | Acetol + H+ + NADPH => (S)-Propane-1,2-diol + NADP+ | cytosol | - | lcl_NC_006958_1_prot_WP_011015597_1_2920 | -
Acylphosphatase (C12:0) | Dodecanoly-phosphate (n-C12:0) + H2O => Phosphate + Dodecanoate (n-C12:0) + 2 H+ | cytosol | - | lcl_NC_006958_1_prot_WP_003856367_1_1960 | -
Acylphosphatase (C14:0) | H2O + Tetradecanoyl-phosphate (n-C14:0) => 2 H+ + Tetradecanoate (n-C14:0) + Phosphate | cytosol | - | lcl_NC_006958_1_prot_WP_003856367_1_1960 | -
Acylphosphatase (C14:1) | H2O + Tetradecanoyl-phosphate (n-C14:1) => 2 H+ + Tetradecenoate (n-C14:1) + Phosphate | cytosol | - | lcl_NC_006958_1_prot_WP_003856367_1_1960 | -
Acylphosphatase (C16:0) | H2O + Hexadecanoyl-phosphate (n-C16:0) => Hexadecanoate (n-C16:0) + 2 H+ + Phosphate | cytosol | - | lcl_NC_006958_1_prot_WP_003856367_1_1960 | -
Acylphosphatase (C16:1) | Hexadecanoyl-phosphate (n-C16:1) + H2O => Hexadecenoate (n-C16:1) + 2 H+ + Phosphate | cytosol | - | lcl_NC_006958_1_prot_WP_003856367_1_1960 | -
Acylphosphatase (C18:0) | H2O + Octadecanoyl-phosphate (n-C18:0) => Octadecanoate (n-C18:0) + 2 H+ + Phosphate | cytosol | - | lcl_NC_006958_1_prot_WP_003856367_1_1960 | -
Acylphosphatase (C18:1) | Octadecanoyl-phosphate (n-C18:1) + H2O => Octadecenoate (n-C18:1) + 2 H+ + Phosphate | cytosol | - | lcl_NC_006958_1_prot_WP_003856367_1_1960 | -
Aspartate-semialdehyde dehydrogenase | L-Aspartate 4-semialdehyde + Phosphate + NADP+ <=> 4-Phospho-L-aspartate + H+ + NADPH | cytosol | 1.2.1.11 | lcl_NC_006958_1_prot_WP_011013506_1_251 | -
Aspartate kinase | ATP + L-Aspartate <=> 4-Phospho-L-aspartate + ADP | cytosol | 2.7.2.4 | lcl_NC_006958_1_prot_WP_003855724_1_250 | -
Benzoate 1,2-dioxygenase | NADH + H+ + O2 + Benzoate => NAD+ + Cis-1,2-Dihydroxycyclohexa-3,5-diene-1-carboxylate | cytosol | 1.14.12.10 | lcl_NC_006958_1_prot_WP_011015095_1_2287 or (lcl_NC_006958_1_prot_WP_003859226_1_2288 and lcl_NC_006958_1_prot_WP_011015095_1_2287) or (lcl_NC_006958_1_prot_WP_003859226_1_2288 and lcl_NC_006958_1_prot_WP_011015094_1_2286 and lcl_NC_006958_1_prot_WP_011015095_1_2287) | -
1,2-dihydrodihydroxybenzoate dehydrogenase | NAD+ + Cis-1,2-Dihydroxycyclohexa-3,5-diene-1-carboxylate => NADH + Catechol + CO2 | cytosol | 1.3.1.25 | lcl_NC_006958_1_prot_WP_011015096_1_2289 | -
Catechol 1,2-dioxygenase; | Catechol + O2 => 2 H+ + Cis,cis-Muconate | cytosol | 1.13.11.1 | lcl_NC_006958_1_prot_WP_011015093_1_2285 | -
Muconate cycloisomerase | Cis,cis-Muconate + H+ <=> Mucolactone | cytosol | 5.5.1.1 | lcl_NC_006958_1_prot_WP_011015092_1_2284 | -
Choline dehydrogenase | NAD+ + Choline => NADH + Betaine aldehyde + H+ | cytosol | 1.1.1.1, 1.1.1.- | lcl_NC_006958_1_prot_WP_011014164_1_1124 | -
Betaine-aldehyde dehydrogenase | NAD+ + H2O + Betaine aldehyde => NADH + 2 H+ + Glycine betaine | cytosol | 1.2.1.8 | lcl_NC_006958_1_prot_WP_011013720_1_527 | -
Betaine-aldehyde dehydrogenase | H2O + Betaine aldehyde + NADP+ => 2 H+ + NADPH + Glycine betaine | cytosol | 1.2.1.8 | lcl_NC_006958_1_prot_WP_011013720_1_527 | -
CDP-diacylglycerol synthetase (n-C12:0) | 1,2-didodecanoyl-sn-glycerol 3-phosphate + H+ + CTP => CDP-1,2-didodecanoylglycerol + Diphosphate | cytosol | 2.7.7.41 | lcl_NC_006958_1_prot_WP_011014801_1_1881 | -
CDP-diacylglycerol synthetase (n-C14:0) | H+ + CTP + 1,2-ditetradecanoyl-sn-glycerol 3-phosphate => CDP-1,2-ditetradecanoylglycerol + Diphosphate | cytosol | 2.7.7.41 | lcl_NC_006958_1_prot_WP_011014801_1_1881 | -
CDP-diacylglycerol synthetase (n-C16:0) | 1,2-dihexadecanoyl-sn-glycerol 3-phosphate + H+ + CTP => Diphosphate + CDP-1,2-dihexadecanoylglycerol | cytosol | 2.7.7.41 | lcl_NC_006958_1_prot_WP_003857552_1_1919 or lcl_NC_006958_1_prot_WP_011014801_1_1881 | -
CDP-diacylglycerol synthetase (n-C16:1) | CTP + 1,2-dihexadec-9-enoyl-sn-glycerol 3-phosphate + H+ => CDP-1,2-dihexadec-9-enoylglycerol + Diphosphate | cytosol | 2.7.7.41 | lcl_NC_006958_1_prot_WP_011014801_1_1881 | -
CDP-diacylglycerol synthetase (n-C18:0) | 1,2-dioctadecanoyl-sn-glycerol 3-phosphate + H+ + CTP => CDP-1,2-dioctadecanoylglycerol + Diphosphate | cytosol | 2.7.7.41 | lcl_NC_006958_1_prot_WP_011014801_1_1881 | -
CDP-diacylglycerol synthetase (n-C18:1) | 1,2-dioctadec-11-enoyl-sn-glycerol 3-phosphate + H+ + CTP => CDP-1,2-dioctadec-11-enoylglycerol + Diphosphate | cytosol | 2.7.7.41 | lcl_NC_006958_1_prot_WP_011014801_1_1881 | -
Fructose-bisphosphate aldolase | D-Fructose 1,6-bisphosphate <=> Glyceraldehyde 3-phosphate + Dihydroxyacetone phosphate | cytosol | 4.1.2.13 | lcl_NC_006958_1_prot_WP_011015363_1_2644 | -
Triose-phosphate isomerase | Dihydroxyacetone phosphate <=> Glyceraldehyde 3-phosphate | cytosol | 5.3.1.1 | lcl_NC_006958_1_prot_WP_011014466_1_1541 | -
Glyceraldehyde-3-phosphate dehydrogenase | Glyceraldehyde 3-phosphate + NAD+ + Phosphate <=> NADH + H+ + 3-Phospho-D-glyceroyl phosphate | cytosol | 1.2.1.59, 1.2.1.12 | lcl_NC_006958_1_prot_2828 or lcl_NC_006958_1_prot_WP_003862250_1_1543 or lcl_NC_006958_1_prot_WP_011013988_1_910 | -
Phosphoglycerate kinase | ATP + 3-Phospho-D-glycerate <=> ADP + 3-Phospho-D-glyceroyl phosphate | cytosol | 2.7.2.3 | lcl_NC_006958_1_prot_WP_003862252_1_1542 | -
Transaldolase | Glyceraldehyde 3-phosphate + Sedoheptulose 7-phosphate <=> D-Fructose 6-phosphate + D-Erythrose 4-phosphate | cytosol | 2.2.1.2 | lcl_NC_006958_1_prot_WP_003856053_1_1530 | -
Glucose-6-phosphate isomerase | D-Glucose 6-phosphate <=> D-Fructose 6-phosphate | cytosol | 5.3.1.9 | lcl_NC_006958_1_prot_WP_011013928_1_827 | -
Fructose-bisphosphatase | H2O + D-Fructose 1,6-bisphosphate => D-Fructose 6-phosphate + Phosphate | cytosol | 3.1.3.11 | lcl_NC_006958_1_prot_WP_003856830_1_987 or lcl_NC_006958_1_prot_WP_011013898_1_776 | -
Glycolaldehyde dehydrogenase | Glycolaldehyde + H2O + NAD+ => NADH + 2 H+ + Glycolate | cytosol | 1.2.1.21 | lcl_NC_006958_1_prot_WP_011013720_1_527 or lcl_NC_006958_1_prot_WP_011015295_1_2545 | -
D-Glyceraldehyde dehydrogenase | D-Glyceraldehyde + NAD+ + H2O => (R)-Glycerate + NADH + 2 H+ | cytosol | 1.2.1.3 | lcl_NC_006958_1_prot_WP_011013720_1_527 or lcl_NC_006958_1_prot_WP_011015295_1_2545 or lcl_NC_006958_1_prot_WP_011015386_1_2669 | -
Glycerate kinase | ATP + (R)-Glycerate => H+ + ADP + 3-Phospho-D-glycerate | cytosol | 2.7.1.31 | lcl_NC_006958_1_prot_WP_011014866_1_1973 or lcl_NC_006958_1_prot_WP_080558832_1_1792 | -
Phosphoglycerate dehydrogenase | NAD+ + 3-Phospho-D-glycerate => NADH + 3-Phosphohydroxypyruvate + H+ | cytosol | 1.1.1.95 | lcl_NC_006958_1_prot_WP_003854094_1_1246 | -
Phosphoglycerate mutase | D-Glycerate 2-phosphate <=> 3-Phospho-D-glycerate | cytosol | 5.4.2.11, 5.4.2.12, 5.4.2.1 | lcl_NC_006958_1_prot_WP_003855496_1_392 or lcl_NC_006958_1_prot_WP_003859605_1_2123 or lcl_NC_006958_1_prot_WP_011013662_1_443 | -
Glycerate kinase | ATP + (R)-Glycerate => H+ + ADP + D-Glycerate 2-phosphate | cytosol | 2.7.1.165, 2.7.1.31 | lcl_NC_006958_1_prot_WP_011014866_1_1973 | -
Gluconokinase | ATP + D-Gluconate => 6-Phospho-D-gluconate + H+ + ADP | cytosol | 2.7.1.12 | lcl_NC_006958_1_prot_WP_011015160_1_2364 or lcl_NC_006958_1_prot_WP_011015563_1_2876 | -
Phosphogluconate dehydrogenase | 6-Phospho-D-gluconate + NADP+ => D-Ribulose 5-phosphate + CO2 + NADPH | cytosol | 1.1.1.351, 1.1.1.44 | lcl_NC_006958_1_prot_WP_003863756_1_1411 | -
Ribulose 5-phosphate 3-epimerase | D-Ribulose 5-phosphate <=> D-Xylulose 5-phosphate | cytosol | 5.1.3.1 | lcl_NC_006958_1_prot_WP_011014472_1_1553 | -
Ribose-5-phosphate isomerase | Alpha-D-Ribose 5-phosphate <=> D-Ribulose 5-phosphate | cytosol | 5.3.1.6 | lcl_NC_006958_1_prot_WP_003859211_1_2302 | -
Homocysteine S-methyltransferase | S-Adenosyl-L-methionine + L-Homocysteine => L-Methionine + S-Adenosyl-L-homocysteine + H+ | cytosol | 2.1.1.-, 2.1.1.10 | lcl_NC_006958_1_prot_WP_011013645_1_418 | -
HSDx | NADH + L-Aspartate 4-semialdehyde + H+ => L-Homoserine + NAD+ | cytosol | - | lcl_NC_006958_1_prot_WP_003854900_1_1147 | -
Homoserine kinase | L-Homoserine + ATP => O-Phospho-L-homoserine + H+ + ADP | cytosol | 2.7.1.39 | lcl_NC_006958_1_prot_WP_011014183_1_1148 | -
Threonine synthase | O-Phospho-L-homoserine + H2O => L-Threonine + Phosphate | cytosol | 4.2.3.1 | lcl_NC_006958_1_prot_WP_011014964_1_2110 | -
Homoserine dehydrogenase (NADPH) | L-Aspartate 4-semialdehyde + NADPH + H+ => L-Homoserine + NADP+ | cytosol | 1.1.1.3 | lcl_NC_006958_1_prot_WP_003854900_1_1147 | -
Isocitrate lyase | Isocitrate => Glyoxylate + Succinate | cytosol | 4.1.3.1 | lcl_NC_006958_1_prot_WP_003859378_1_2213 | -
Glyoxylate oxidase | Glyoxylate + H2O + NAD+ => NADH + 2 H+ + Oxalate | cytosol | - | lcl_NC_006958_1_prot_WP_011013720_1_527 or lcl_NC_006958_1_prot_WP_011015295_1_2545 or lcl_NC_006958_1_prot_WP_011015386_1_2669 | -
Ketoinositol reductase | Myo-Inositol + NADP+ <=> 2-Inosose + H+ + NADPH | cytosol | - | lcl_NC_006958_1_prot_WP_003855225_1_2925 | -
Inositol catabolic reactions  lumped | 2-Inosose + ATP => Malonate semialdehyde + 2 H+ + Dihydroxyacetone phosphate + ADP | cytosol | - | lcl_NC_006958_1_prot_WP_003857138_1_157 and lcl_NC_006958_1_prot_WP_003862468_1_160 and lcl_NC_006958_1_prot_WP_011013434_1_161 | -
Inositol 2-dehydrogenase | Myo-Inositol + NAD+ => NADH + 2-Inosose + H+ | cytosol | 1.1.1.18 | lcl_NC_006958_1_prot_WP_003855225_1_2925 or lcl_NC_006958_1_prot_WP_011013436_1_163 or lcl_NC_006958_1_prot_WP_011013443_1_170 | -
Lactaldehyde dehydrogenase | L-Lactaldehyde + NAD+ + H2O => NADH + 2 H+ + L-Lactate | cytosol | 1.2.1.22 | lcl_NC_006958_1_prot_WP_011013720_1_527 or lcl_NC_006958_1_prot_WP_011015295_1_2545 or lcl_NC_006958_1_prot_WP_011015386_1_2669 | -
5 carboxy 2 oxohept 3 enedioate decarboxylation | H+ + 5-Carboxy-2-oxohept-3-enedioate => 2-Hydroxyhepta-2-4-dienedioate + CO2 | cytosol | - | lcl_NC_006958_1_prot_WP_004567937_1_2890 | -
2-hydroxyhepta-2,4-diene-1,7-dioate isomerase | 2-Hydroxyhepta-2-4-dienedioate <=> 2-Oxohept-3-ene-1,7-dioate | cytosol | - | lcl_NC_006958_1_prot_WP_004567937_1_2890 | -
Phosphoglucomutase | D-Glucose 1-phosphate <=> D-Glucose 6-phosphate | cytosol | 5.4.2.5, 5.4.2.8, 5.4.2.2 | lcl_NC_006958_1_prot_WP_011014410_1_1465 or lcl_NC_006958_1_prot_WP_011015199_1_2420 | -
Glucose 6-phosphate dehydrogenase | D-Glucose 6-phosphate + NADP+ <=> 6-phospho-D-glucono-1,5-lactone + H+ + NADPH | cytosol | 1.1.1.363, 1.1.1.49 | lcl_NC_006958_1_prot_WP_011014457_1_1531 | -
6-phosphogluconolactonase | 6-phospho-D-glucono-1,5-lactone + H2O => 6-Phospho-D-gluconate + H+ | cytosol | 3.1.1.31 | lcl_NC_006958_1_prot_WP_003862263_1_1533 | -
PPGKr | D-Glucose 6-phosphate + H2O => D-Glucose + Phosphate | cytosol | - | lcl_NC_006958_1_prot_WP_011014747_1_1809 | -
Hexokinase (D-glucose:ATP) | ATP + D-Glucose => H+ + ADP + D-Glucose 6-phosphate | cytosol | 2.7.1.1, 2.7.1.2 | lcl_NC_006958_1_prot_WP_011014942_1_2078 | -
Phenylphosphate synthase | ATP + Phenol + H2O => AMP + Phosphate + Phenylphosphate + 2 H+ | cytosol | 2.7.9.- | lcl_NC_006958_1_prot_WP_011013724_1_532 and lcl_NC_006958_1_prot_WP_011013725_1_533 | -
Porphobilinogen synthase | 2 5-Amino-4-oxopentanoate => Porphobilinogen + 2 H2O + H+ | cytosol | 4.2.1.24 | lcl_NC_006958_1_prot_WP_011013646_1_420 | -
Hydroxymethylbilane synthase | 4 Porphobilinogen + H2O => Hydroxymethylbilane + 4 Ammonium | cytosol | 2.5.1.61, 4.3.1.8 | lcl_NC_006958_1_prot_WP_011013637_1_406 | -
Uroporphyrinogen-III synthase | Hydroxymethylbilane => Uroporphyrinogen III + H2O | cytosol | 4.2.1.75 | lcl_NC_006958_1_prot_WP_011013645_1_418 | -
Uroporphyrinogen methyltransferase | 2 S-Adenosyl-L-methionine + Uroporphyrinogen III => Dihydrosirohydrochlorin + 2 S-Adenosyl-L-homocysteine + H+ | cytosol | 2.1.1.107 | lcl_NC_006958_1_prot_WP_011014811_1_1896 | -
Sirohydrochlorin dehydrogenase (NAD) | Dihydrosirohydrochlorin + NAD+ => NADH + Sirohydrochlorin + H+ | cytosol | 1.3.1.76 | lcl_NC_006958_1_prot_WP_011014811_1_1896 | -
Sirohydrochlorin ferrochelatase | Fe2+ + Sirohydrochlorin => 3 H+ + Siroheme | cytosol | 4.99.1.4 | lcl_NC_006958_1_prot_WP_011014811_1_1896 | -
SHCHD3 | Dihydrosirohydrochlorin + NAD+ => Sirohydrochlorin 2 + NADH + 2 H+ | cytosol | - | lcl_NC_006958_1_prot_WP_011014811_1_1896 | -
SHCHF2 | Sirohydrochlorin 2 + Fe2+ => 2 H+ + Siroheme | cytosol | - | lcl_NC_006958_1_prot_WP_011014811_1_1896 | -
Propionyl-CoA carboxylase | Propanoyl-CoA + ATP + Bicarbonate => H+ + ADP + (S)-Methylmalonyl-CoA + Phosphate | cytosol | 6.4.1.3 | lcl_NC_006958_1_prot_WP_011013826_1_677 | -
Phosphoribosylpyrophosphate synthetase | ATP + Alpha-D-Ribose 5-phosphate <=> 5-Phospho-alpha-D-ribose 1-diphosphate + AMP + H+ | cytosol | 2.7.6.1 | lcl_NC_006958_1_prot_WP_003860060_1_916 | -
Phosphate acetyltransferase | Propanoyl-CoA + Phosphate => Propanoyl phosphate + CoA | cytosol | 2.3.1.8, 2.3.1.222 | lcl_NC_006958_1_prot_WP_011015350_1_2628 | -
Sulfate adenylyltransferase | Sulfate + ATP + H+ => Diphosphate + Adenosine 5'-phosphosulfate | cytosol | 2.7.7.4 | lcl_NC_006958_1_prot_WP_003862775_1_2685 or (lcl_NC_006958_1_prot_WP_003862775_1_2685 and lcl_NC_006958_1_prot_WP_011015403_1_2686) | -
Adenylyl-sulfate kinase | ATP + Adenosine 5'-phosphosulfate => H+ + 3'-Phosphoadenylyl sulfate + ADP | cytosol | 2.7.1.25 | lcl_NC_006958_1_prot_WP_011013584_1_339 or (lcl_NC_006958_1_prot_WP_003862775_1_2685 and lcl_NC_006958_1_prot_WP_011015403_1_2686) | -
Phosphoadenylyl-sulfate reductase (thioredoxin) | 3'-Phosphoadenylyl sulfate + Reduced thioredoxin => Adenosine 3',5'-bisphosphate + Oxidized thioredoxin + 2 H+ + Sulfite | cytosol | 1.8.4.8 | lcl_NC_006958_1_prot_WP_003853541_1_2687 or lcl_NC_006958_1_prot_WP_003861174_1_2844 | -
3',5'-bisphosphate nucleotidase | Adenosine 3',5'-bisphosphate + H2O => AMP + Phosphate | cytosol | 3.1.3.7, 3.1.3.97 | lcl_NC_006958_1_prot_WP_003862394_1_821 | -
Sulfate adenyltransferase | ATP + Sulfate + GTP + H2O => Phosphate + GDP + Diphosphate + Adenosine 5'-phosphosulfate | cytosol | 2.7.7.4 | lcl_NC_006958_1_prot_WP_003862775_1_2685 or lcl_NC_006958_1_prot_WP_011013696_1_484 or lcl_NC_006958_1_prot_WP_011013982_1_902 or (lcl_NC_006958_1_prot_WP_003862775_1_2685 and lcl_NC_006958_1_prot_WP_011015403_1_2686) | -
Succinyl-diaminopimelate desuccinylase | N-Succinyl-LL-2,6-diaminoheptanedioate + H2O => LL-2,6-Diaminoheptanedioate + Succinate | cytosol | 3.5.1.18 | lcl_NC_006958_1_prot_WP_011014127_1_1076 or lcl_NC_006958_1_prot_WP_011015415_1_2701 | -
Diaminopimelate epimerase | LL-2,6-Diaminoheptanedioate <=> Meso-2,6-Diaminoheptanedioate | cytosol | 5.1.1.7 | lcl_NC_006958_1_prot_WP_011014772_1_1842 | -
Diaminopimelate decarboxylase | Meso-2,6-Diaminoheptanedioate + H+ => L-Lysine + CO2 | cytosol | 4.1.1.20 | lcl_NC_006958_1_prot_WP_011014180_1_1145 or lcl_NC_006958_1_prot_WP_011265883_1_2027 | -
Urease | H2O + 2 H+ + Urea => 2 Ammonium + CO2 | cytosol | 3.5.1.5 | lcl_NC_006958_1_prot_WP_003857708_1_85 or lcl_NC_006958_1_prot_WP_011013378_1_87 or (lcl_NC_006958_1_prot_WP_011013377_1_86 and lcl_NC_006958_1_prot_WP_011013378_1_87) or (lcl_NC_006958_1_prot_WP_003857708_1_85 and lcl_NC_006958_1_prot_WP_011013377_1_86 and lcl_NC_006958_1_prot_WP_011013378_1_87) or (lcl_NC_006958_1_prot_WP_003857703_1_90 and lcl_NC_006958_1_prot_WP_003857708_1_85 and lcl_NC_006958_1_prot_WP_011013378_1_87 and lcl_NC_006958_1_prot_WP_011013379_1_88 and lcl_NC_006958_1_prot_WP_011013380_1_89 and lcl_NC_006958_1_prot_WP_011013381_1_91) | -
Alcohol dehydrogenase  reverse rxn  acetaldehyde   ethanol | NADH + Acetaldehyde + H+ => NAD+ + Ethanol | cytosol | 1.1.1.1, 1.1.1.71 | lcl_NC_006958_1_prot_WP_011014164_1_1124 or lcl_NC_006958_1_prot_WP_011015397_1_2680 | -
Alcohol dehydrogenase (ethanol) | Ethanol + NAD+ <=> NADH + H+ + Acetaldehyde | cytosol | 1.1.1.1, 1.1.1.71 | lcl_NC_006958_1_prot_WP_011014164_1_1124 or lcl_NC_006958_1_prot_WP_011015397_1_2680 or lcl_NC_006958_1_prot_WP_011015597_1_2920 | -
Alcohol dehydrogenase (ethanol, NADP) | Acetaldehyde + H+ + NADPH => NADP+ + Ethanol | cytosol | 1.1.1.71, 1.1.1.184, 1.1.1.2, 1.1.1.1, 1.1.1.21 | lcl_NC_006958_1_prot_WP_011013571_1_326 | -
Aldehyde dehydrogenase (acetaldehyde, NAD) | NAD+ + H2O + Acetaldehyde => NADH + Acetate + 2 H+ | cytosol | 1.2.1.5, 1.2.1.3 | lcl_NC_006958_1_prot_WP_011013720_1_527 or lcl_NC_006958_1_prot_WP_011015295_1_2545 or lcl_NC_006958_1_prot_WP_011015386_1_2669 or lcl_NC_006958_1_prot_WP_011265946_1_2345 | -
Aldehyde dehydrogenase (acetaldehyde, NADP) | H2O + Acetaldehyde + NADP+ => Acetate + NADPH + 2 H+ | cytosol | 1.2.1.5, 1.2.1.4, 1.2.1.- | lcl_NC_006958_1_prot_WP_011013720_1_527 or lcl_NC_006958_1_prot_WP_011015386_1_2669 | -
ALCD3 | 1-Propanol + NAD+ <=> NADH + H+ + Propanal | cytosol | - | lcl_NC_006958_1_prot_WP_011015597_1_2920 | -
Alcohol dehydrogenase Propanal | NADH + H+ + Propanal <=> 1-Propanol + NAD+ | cytosol | 1.1.1.51, 1.1.1.2, 1.1.1.1, 1.1.1.202, 1.1.1.21 | lcl_NC_006958_1_prot_WP_011015597_1_2920 | -
Aldehyde dehydrogenase  propanal  NAD | H2O + NAD+ + Propanal => NADH + Propionate (n-C3:0) + 2 H+ | cytosol | - | lcl_NC_006958_1_prot_WP_011013720_1_527 or lcl_NC_006958_1_prot_WP_011015295_1_2545 | -
Aldehyde dehydrogenase (propanal, NADP) | H2O + NADP+ + Propanal => NADPH + Propionate (n-C3:0) + 2 H+ | cytosol | - | lcl_NC_006958_1_prot_WP_011015386_1_2669 | -

Genes: lcl_NC_006958_1_prot_WP_003859251_1_2275, lcl_NC_006958_1_prot_WP_011015386_1_2669, lcl_NC_006958_1_prot_WP_003859243_1_2278, lcl_NC_006958_1_prot_WP_011265680_1_1044, lcl_NC_006958_1_prot_WP_011013682_1_467, lcl_NC_006958_1_prot_WP_011015122_1_2318, lcl_NC_006958_1_prot_WP_011013661_1_441, lcl_NC_006958_1_prot_WP_011013720_1_527, lcl_NC_006958_1_prot_WP_011015295_1_2545, lcl_NC_006958_1_prot_WP_003863615_1_684, lcl_NC_006958_1_prot_WP_011013915_1_808, lcl_NC_006958_1_prot_WP_011013388_1_98, lcl_NC_006958_1_prot_WP_003853648_1_2634, lcl_NC_006958_1_prot_WP_003862874_1_2627, lcl_NC_006958_1_prot_WP_006286979_1_1235, lcl_NC_006958_1_prot_WP_011014246_1_1234, lcl_NC_006958_1_prot_WP_011014334_1_1358, lcl_NC_006958_1_prot_WP_011013584_1_339, lcl_NC_006958_1_prot_WP_003862775_1_2685, lcl_NC_006958_1_prot_WP_011015403_1_2686, lcl_NC_006958_1_prot_WP_011265967_1_2441, lcl_NC_006958_1_prot_WP_011014958_1_2098, lcl_NC_006958_1_prot_WP_011015597_1_2920, lcl_NC_006958_1_prot_WP_011014164_1_1124, lcl_NC_006958_1_prot_WP_011015397_1_2680, lcl_NC_006958_1_prot_WP_011013571_1_326, lcl_NC_006958_1_prot_WP_003863269_1_315, lcl_NC_006958_1_prot_WP_011265946_1_2345, lcl_NC_006958_1_prot_WP_003856367_1_1960, lcl_NC_006958_1_prot_WP_011013506_1_251, lcl_NC_006958_1_prot_WP_003855724_1_250, lcl_NC_006958_1_prot_WP_003862394_1_821, lcl_NC_006958_1_prot_WP_011015095_1_2287, lcl_NC_006958_1_prot_WP_003859226_1_2288, lcl_NC_006958_1_prot_WP_011015094_1_2286, lcl_NC_006958_1_prot_WP_011015096_1_2289, lcl_NC_006958_1_prot_WP_011015093_1_2285, lcl_NC_006958_1_prot_WP_011013823_1_673, lcl_NC_006958_1_prot_WP_011013914_1_806, lcl_NC_006958_1_prot_WP_011014180_1_1145, lcl_NC_006958_1_prot_WP_011265883_1_2027, lcl_NC_006958_1_prot_WP_011014772_1_1842, lcl_NC_006958_1_prot_WP_011014801_1_1881, lcl_NC_006958_1_prot_WP_003857552_1_1919, lcl_NC_006958_1_prot_WP_011014794_1_1871, lcl_NC_006958_1_prot_WP_011014792_1_1869, lcl_NC_006958_1_prot_WP_011015276_1_2524, lcl_NC_006958_1_prot_WP_011014814_1_1899, lcl_NC_006958_1_prot_WP_003856756_1_947, lcl_NC_006958_1_prot_WP_011015363_1_2644, lcl_NC_006958_1_prot_WP_003856830_1_987, lcl_NC_006958_1_prot_WP_011013898_1_776, lcl_NC_006958_1_prot_WP_003855465_1_361, lcl_NC_006958_1_prot_WP_011013606_1_362, lcl_NC_006958_1_prot_WP_011013607_1_363, lcl_NC_006958_1_prot_WP_011014763_1_1832, lcl_NC_006958_1_prot_WP_011014766_1_1835, lcl_NC_006958_1_prot_WP_003856814_1_978, lcl_NC_006958_1_prot_WP_011014457_1_1531, lcl_NC_006958_1_prot_2828, lcl_NC_006958_1_prot_WP_003862250_1_1543, lcl_NC_006958_1_prot_WP_011013988_1_910, lcl_NC_006958_1_prot_WP_003856790_1_966, lcl_NC_006958_1_prot_WP_003856962_1_2117, lcl_NC_006958_1_prot_WP_011014960_1_2105, lcl_NC_006958_1_prot_WP_011013686_1_471, lcl_NC_006958_1_prot_WP_011013453_1_183, lcl_NC_006958_1_prot_WP_011013454_1_184, lcl_NC_006958_1_prot_WP_011014866_1_1973, lcl_NC_006958_1_prot_WP_080558832_1_1792, lcl_NC_006958_1_prot_WP_003863756_1_1411, lcl_NC_006958_1_prot_WP_011015160_1_2364, lcl_NC_006958_1_prot_WP_011015563_1_2876, lcl_NC_006958_1_prot_WP_011013645_1_418, lcl_NC_006958_1_prot_WP_011014942_1_2078, lcl_NC_006958_1_prot_WP_004567937_1_2890, lcl_NC_006958_1_prot_WP_011013637_1_406, lcl_NC_006958_1_prot_WP_003854900_1_1147, lcl_NC_006958_1_prot_WP_011014183_1_1148, lcl_NC_006958_1_prot_WP_011013800_1_641, lcl_NC_006958_1_prot_WP_003859378_1_2213, lcl_NC_006958_1_prot_WP_003855225_1_2925, lcl_NC_006958_1_prot_WP_011013436_1_163, lcl_NC_006958_1_prot_WP_011013443_1_170, lcl_NC_006958_1_prot_WP_003857138_1_157, lcl_NC_006958_1_prot_WP_003862468_1_160, lcl_NC_006958_1_prot_WP_011013434_1_161, lcl_NC_006958_1_prot_WP_011013960_1_876, lcl_NC_006958_1_prot_WP_011015483_1_2780, lcl_NC_006958_1_prot_WP_011015044_1_2212, lcl_NC_006958_1_prot_WP_011013798_1_638, lcl_NC_006958_1_prot_WP_011015079_1_2263, lcl_NC_006958_1_prot_WP_011014207_1_1181, lcl_NC_006958_1_prot_WP_011014427_1_1488, lcl_NC_006958_1_prot_WP_011014428_1_1489, lcl_NC_006958_1_prot_WP_003860764_1_626, lcl_NC_006958_1_prot_WP_011013562_1_317, lcl_NC_006958_1_prot_WP_011014930_1_2064, lcl_NC_006958_1_prot_WP_011015092_1_2284, lcl_NC_006958_1_prot_WP_080558834_1_1942, lcl_NC_006958_1_prot_WP_003859234_1_2283, lcl_NC_006958_1_prot_WP_003854891_1_1150, lcl_NC_006958_1_prot_WP_011014185_1_1151, lcl_NC_006958_1_prot_WP_011014186_1_1152, lcl_NC_006958_1_prot_WP_011014187_1_1153, lcl_NC_006958_1_prot_WP_011015405_1_2689, lcl_NC_006958_1_prot_WP_011015088_1_2276, lcl_NC_006958_1_prot_WP_003853541_1_2687, lcl_NC_006958_1_prot_WP_003861174_1_2844, lcl_NC_006958_1_prot_WP_011013816_1_666, lcl_NC_006958_1_prot_WP_011014744_1_1804, lcl_NC_006958_1_prot_WP_003859237_1_2281, lcl_NC_006958_1_prot_WP_004567634_1_2280, lcl_NC_006958_1_prot_WP_042383473_1_2879, lcl_NC_006958_1_prot_WP_011014985_1_2132, lcl_NC_006958_1_prot_WP_011013602_1_357, lcl_NC_006958_1_prot_WP_011013815_1_665, lcl_NC_006958_1_prot_WP_011015446_1_2735, lcl_NC_006958_1_prot_WP_003854094_1_1246, lcl_NC_006958_1_prot_WP_011013928_1_827, lcl_NC_006958_1_prot_WP_003862252_1_1542, lcl_NC_006958_1_prot_WP_003862263_1_1533, lcl_NC_006958_1_prot_WP_003855496_1_392, lcl_NC_006958_1_prot_WP_003859605_1_2123, lcl_NC_006958_1_prot_WP_011013662_1_443, lcl_NC_006958_1_prot_WP_011014410_1_1465, lcl_NC_006958_1_prot_WP_011015199_1_2420, lcl_NC_006958_1_prot_WP_011013724_1_532, lcl_NC_006958_1_prot_WP_011013725_1_533, lcl_NC_006958_1_prot_WP_011013646_1_420, lcl_NC_006958_1_prot_WP_011014465_1_1540, lcl_NC_006958_1_prot_WP_011013826_1_677, lcl_NC_006958_1_prot_WP_011015219_1_2448, lcl_NC_006958_1_prot_WP_011014747_1_1809, lcl_NC_006958_1_prot_WP_003860060_1_916, lcl_NC_006958_1_prot_WP_011013913_1_805, lcl_NC_006958_1_prot_WP_003855543_1_403, lcl_NC_006958_1_prot_WP_003856097_1_1504, lcl_NC_006958_1_prot_WP_003860289_1_2402, lcl_NC_006958_1_prot_WP_011015350_1_2628, lcl_NC_006958_1_prot_WP_011014873_1_1981, lcl_NC_006958_1_prot_WP_011015482_1_2779, lcl_NC_006958_1_prot_WP_011014472_1_1553, lcl_NC_006958_1_prot_WP_003859211_1_2302, lcl_NC_006958_1_prot_WP_011013696_1_484, lcl_NC_006958_1_prot_WP_011013982_1_902, lcl_NC_006958_1_prot_WP_011014127_1_1076, lcl_NC_006958_1_prot_WP_011015415_1_2701, lcl_NC_006958_1_prot_WP_011013907_1_791, lcl_NC_006958_1_prot_WP_011014123_1_1070, lcl_NC_006958_1_prot_WP_006286028_1_2442, lcl_NC_006958_1_prot_WP_011014811_1_1896, lcl_NC_006958_1_prot_WP_011013348_1_51, lcl_NC_006958_1_prot_WP_011015326_1_2588, lcl_NC_006958_1_prot_WP_003863158_1_2444, lcl_NC_006958_1_prot_WP_011265968_1_2445, lcl_NC_006958_1_prot_WP_003856053_1_1530, lcl_NC_006958_1_prot_WP_003863790_1_1073, lcl_NC_006958_1_prot_WP_011014964_1_2110, lcl_NC_006958_1_prot_WP_011014466_1_1541, lcl_NC_006958_1_prot_WP_003857708_1_85, lcl_NC_006958_1_prot_WP_011013378_1_87, lcl_NC_006958_1_prot_WP_011013377_1_86, lcl_NC_006958_1_prot_WP_003857703_1_90, lcl_NC_006958_1_prot_WP_011013379_1_88, lcl_NC_006958_1_prot_WP_011013380_1_89, lcl_NC_006958_1_prot_WP_011013381_1_91